Thiamine metabolism in Bacteroides celer
Subsystem of 2025659.0 (lanl/friendlyNets), a genome-scale metabolic model of Bacteroides celer. It holds 9 reactions and 8 genes.
The model file names no subsystems; reactions are grouped by the subsystem or pathway that their identifiers have in BiGG, VMH, KEGG or MetaCyc, so a group may be only a fragment of its pathway.

- Toxopyrimidine + ATP => 4-Amino-5-phosphomethyl-2-methylpyrimidine + ADP + H+ in the cytosol. ATP:4-amino-5-hydroxymethyl-2-methylpyrimidine 5-phosphotransferase (EC 2.7.1.49), encoded by WP_004316408.1.
- ATP + H+ + 4-Amino-5-phosphomethyl-2-methylpyrimidine => ADP + 4-Amino-2-methyl-5-diphosphomethylpyrimidine in the cytosol. ATP:4-amino-2-methyl-5-phosphomethylpyrimidine phosphotransferase (EC 2.7.4.7), encoded by WP_004316408.1.
- 4-Methyl-5--2-phosphoethyl-thiazole + 4-Amino-2-methyl-5-diphosphomethylpyrimidine => Thiamine phosphate + PPi in the cytosol. 2-methyl-4-amino-5-hydroxymethylpyrimidine-diphosphate:4-methyl-5-(2-phosphoethyl)-thiazole 2-methyl-4-aminopyridine-5-methenyltransferase (EC 2.5.1.3), encoded by WP_004312310.1.
- ATP + H+ + Thiamine phosphate => ADP + TPP in the cytosol. ATP:thiamin-phosphate phosphotransferase (EC 2.7.4.16), encoded by WP_074558582.1.
- 2 H+ + 4-Amino-2-methyl-5-diphosphomethylpyrimidine + 2-(2-Carboxy-4-methylthiazol-5-yl)ethyl phosphate => CO2 + PPi + Thiamine phosphate in the cytosol. thiamine-phosphate diphosphorylase (EC 2.5.1.3), encoded by WP_004312310.1.
- S-Adenosyl-L-methionine + AIR <=> CO + 5'-Deoxyadenosine + Formate + L-Methionine + H+ + 4-Amino-5-phosphomethyl-2-methylpyrimidine in the cytosol. thiC (gene name) (EC 4.1.99.17), encoded by WP_099145919.1.
- Thiamin + ATP => TPP + AMP + H+ in the cytosol. ATP:thiamine diphosphotransferase (EC 2.7.6.2), encoded by WP_099146749.1.
- Pyruvate + H+ + Glyceraldehyde3-phosphate => CO2 + 1-deoxy-D-xylulose5-phosphate in the cytosol. 1-Deoxy-D-xylulose-5-phosphate pyruvate-lyase (carboxylating) (EC 2.2.1.7), encoded by WP_004301493.1 or WP_099146804.1.
- (2R,5Z)-4-methyl-5-[2-(phosphonatooxy)ethylidene]-2,5-dihydro-1,3-thiazole-2-carboxylate => 2-(2-Carboxy-4-methylthiazol-5-yl)ethyl phosphate in the cytosol. 2-(2-carboxy-4-methylthiazol-5-yl)ethyl phosphate isomerase (EC 5.3.99.10), encoded by WP_004295702.1.

Genes: WP_004312310.1, WP_004316408.1, WP_099146749.1, WP_004301493.1, WP_099146804.1, WP_074558582.1, WP_004295702.1, WP_099145919.1